A KEGG organism pathway
Organism: Sulfitobacter sp. LC.270.F.C4 (Prokaryotes > Bacteria > Alphaproteobacteria > Sulfitobacter)
Genes are placed on KEGG's reference pathway by orthology. The organism may not use every step.
Only part of this genome's gene assignments is listed here.

Reactions:
  L-Tyrosine => L-Tyrosyl-tRNA(Tyr). ATP + L-Tyrosine + tRNA(Tyr) <=> AMP + Diphosphate + L-Tyrosyl-tRNA(Tyr) (R02918, EC 6.1.1.1). Catalysed by tyrosyl-tRNA synthetase: tyrS (R1T45_14210).
  L-Asparaginyl-tRNA(Asn) => L-Aspartyl-tRNA(Asn). L-Asparaginyl-tRNA(Asn) + L-Glutamate + Orthophosphate + ADP <=> L-Aspartyl-tRNA(Asn) + L-Glutamine + ATP + H2O (R04212, EC 6.3.5.6). Catalysed by aspartyl-tRNA(Asn)/glutamyl-tRNA(Gln) amidotransferase subunit B: gatB (R1T45_11420); aspartyl-tRNA(Asn)/glutamyl-tRNA(Gln) amidotransferase subunit C: gatC (R1T45_10155).
  Glutaminyl-tRNA => L-Glutamyl-tRNA(Gln). Glutaminyl-tRNA + L-Glutamate + Orthophosphate + ADP <=> L-Glutamyl-tRNA(Gln) + L-Glutamine + ATP + H2O (R03905, EC 6.3.5.7). Catalysed by aspartyl-tRNA(Asn)/glutamyl-tRNA(Gln) amidotransferase subunit B: gatB; aspartyl-tRNA(Asn)/glutamyl-tRNA(Gln) amidotransferase subunit C: gatC.
  L-Phenylalanine => L-Phenylalanyl-tRNA(Phe). ATP + L-Phenylalanine + tRNA(Phe) <=> AMP + Diphosphate + L-Phenylalanyl-tRNA(Phe) (R03660, EC 6.1.1.20). Catalysed by phenylalanyl-tRNA synthetase beta chain: pheT (R1T45_04265).
  L-Tryptophan => L-Tryptophanyl-tRNA(Trp). ATP + L-Tryptophan + tRNA(Trp) <=> AMP + Diphosphate + L-Tryptophanyl-tRNA(Trp) (R03664, EC 6.1.1.2). Catalysed by tryptophanyl-tRNA synthetase: trpS (R1T45_20890).
  L-Aspartate => L-Aspartyl-tRNA(Asp). tRNA(Asp) + L-Aspartate + ATP <=> L-Aspartyl-tRNA(Asp) + Diphosphate + AMP (R05577, EC 6.1.1.12). Catalysed by aspartyl-tRNA synthetase: aspS (R1T45_20955).
  L-Glutamate => L-Glutamyl-tRNA(Glu). tRNA(Glu) + L-Glutamate + ATP <=> L-Glutamyl-tRNA(Glu) + Diphosphate + AMP (R05578, EC 6.1.1.17). Catalysed by glutamyl-tRNA synthetase: gltX (R1T45_14605), gltX (R1T45_20725).

Other genes on the map:
  R1T45_13310: tRNA-Arg [K14219]
  R1T45_16185: tRNA-Tyr [K14236]

Name of this pathway: Aminoacyl-tRNA biosynthesis - Sulfitobacter sp. LC.270.F.C4
KEGG pathway slcz00970
Class: Genetic Information Processing > Translation
